AGORA2 Helicobacter pylori NQ392: Tetrahydrobiopterin metabolism
Organism: Helicobacter pylori NQ392
3 reactions and 2 genes.
Reactions are grouped by the subsystem they have in other AGORA2 strains.

reaction | equation | compartment | EC | gene rule | PMID
DHPR: 6, 7-Dihydropteridine Reductase | 6,7-dihydrobiopterin + H+ + NADH → NAD+ + 5,6,7,8-tetrahydrobiopterin | cytoplasm | 1.5.1.34 | HPNQ392_RS04200 | -
GTPCI: GTP Cyclohydrolase I | GTP + H2O → 7,8-dihydroneopterin 3-triphosphate(4-) + Formate + H+ | cytoplasm | 3.5.4.16 | HPNQ392_RS07740 | -
r0398: NADPH:6, 7-Dihydropteridine Oxidoreductase Ec:1.5.1.34 | 6,7-dihydrobiopterin + H+ + NADPH → NADP+ + 5,6,7,8-tetrahydrobiopterin | cytoplasm | - | HPNQ392_RS04200 | -

Genes: HPNQ392_RS04200, HPNQ392_RS07740